# Pentose phosphate pathway - Mycobacterium tuberculosis Beijing/NITR203
KEGG pathway mtj00030
Organism: Mycobacterium tuberculosis Beijing/NITR203 (Prokaryotes > Bacteria > Actinomycetota > Mycobacterium)
The steps and any description are KEGG's general ones. This genome's genes are matched to them by orthology.
Class: Metabolism > Carbohydrate metabolism

[Pentose phosphate pathway (Pentose phosphate cycle) (module M00004, complete in this genome)]
(1) beta-D-Glucose 6-phosphate => D-Glucono-1,5-lactone 6-phosphate. beta-D-Glucose 6-phosphate + NADP+ <=> D-Glucono-1,5-lactone 6-phosphate + NADPH + H+ (R02736, EC 1.1.1.363, 1.1.1.49). Catalysed by glucose-6-phosphate 1-dehydrogenase: J112_06045, J112_07785. Alternatively: beta-D-Glucose 6-phosphate + NAD+ <=> D-Glucono-1,5-lactone 6-phosphate + NADH + H+ (R10907, EC 1.1.1.363). Catalysed by glucose-6-phosphate 1-dehydrogenase: J112_06045, J112_07785.
(2) D-Glucono-1,5-lactone 6-phosphate => 6-Phospho-D-gluconate. D-Glucono-1,5-lactone 6-phosphate + H2O <=> 6-Phospho-D-gluconate (R02035, EC 3.1.1.31). Catalysed by 6-phosphogluconolactonase: J112_07775.
(3) 6-Phospho-D-gluconate => D-Ribulose 5-phosphate. 6-Phospho-D-gluconate + NADP+ <=> D-Ribulose 5-phosphate + CO2 + NADPH + H+ (R01528, EC 1.1.1.44). Catalysed by 6-phosphogluconate dehydrogenase: J112_06050, J112_09835. Alternatively: 6-Phospho-D-gluconate + NAD+ <=> D-Ribulose 5-phosphate + CO2 + NADH + H+ (R10221, EC 1.1.1.343). Catalysed by 6-phosphogluconate dehydrogenase: J112_06050, J112_09835.
(4) D-Ribulose 5-phosphate <=> D-Xylulose 5-phosphate (R01529, EC 5.1.3.1). Catalysed by ribulose-phosphate 3-epimerase: J112_07580.
(5) From the product of step 3: D-Ribulose 5-phosphate <=> D-Ribose 5-phosphate. D-Ribose 5-phosphate <=> D-Ribulose 5-phosphate (R01056, EC 5.3.1.6). Catalysed by ribose 5-phosphate isomerase B: J112_13225.
(6) D-Ribose 5-phosphate + D-Xylulose 5-phosphate <=> Sedoheptulose 7-phosphate + D-Glyceraldehyde 3-phosphate. Sedoheptulose 7-phosphate + D-Glyceraldehyde 3-phosphate <=> D-Ribose 5-phosphate + D-Xylulose 5-phosphate (R01641, EC 2.2.1.1). Catalysed by transketolase: J112_07795.
(7) Sedoheptulose 7-phosphate + D-Glyceraldehyde 3-phosphate <=> D-Erythrose 4-phosphate + D-Fructose 6-phosphate (R08575, EC 2.2.1.2). Catalysed by transaldolase: J112_07790.
(8) D-Erythrose 4-phosphate + D-Xylulose 5-phosphate <=> D-Fructose 6-phosphate + D-Glyceraldehyde 3-phosphate. D-Fructose 6-phosphate + D-Glyceraldehyde 3-phosphate <=> D-Erythrose 4-phosphate + D-Xylulose 5-phosphate (R01067, EC 2.2.1.1). Catalysed by transketolase: J112_07795.
(9) D-Fructose 6-phosphate <=> alpha-D-Glucose 6-phosphate. alpha-D-Glucose 6-phosphate <=> D-Fructose 6-phosphate (R13199, EC 5.3.1.9). Catalysed by glucose-6-phosphate isomerase: pgi (J112_05095).
(10) alpha-D-Glucose 6-phosphate <=> beta-D-Glucose 6-phosphate (R02739, EC 5.3.1.9). Catalysed by glucose-6-phosphate isomerase: pgi.

[Formaldehyde assimilation, ribulose monophosphate pathway (module M00345, partly present)]
(1) D-Ribulose 5-phosphate + Formaldehyde <=> D-arabino-Hex-3-ulose 6-phosphate. Reaction R05338. No gene is listed for this step.
(2) D-arabino-Hex-3-ulose 6-phosphate <=> D-Fructose 6-phosphate. Reaction R05339. No gene is listed for this step.
(3) D-Fructose 6-phosphate => D-Fructose 1,6-bisphosphate. ATP + D-Fructose 6-phosphate <=> ADP + D-Fructose 1,6-bisphosphate (R00756, EC 2.7.1.11). Catalysed by 6-phosphofructokinase 2: J112_10860; ATP-dependent phosphofructokinase / diphosphate-dependent phosphofructokinase: J112_16115.
(4) D-Fructose 1,6-bisphosphate <=> D-Glyceraldehyde 3-phosphate. D-Fructose 1,6-bisphosphate <=> Glycerone phosphate + D-Glyceraldehyde 3-phosphate (R01068, EC 4.1.2.13). Catalysed by fructose-bisphosphate aldolase, class II: J112_01950.

[Further reactions]
* D-Ribose 5-phosphate <=> 5-Phospho-alpha-D-ribose 1-diphosphate. ATP + D-Ribose 5-phosphate <=> AMP + 5-Phospho-alpha-D-ribose 1-diphosphate (R01049, EC 2.7.6.1). Catalysed by ribose-phosphate pyrophosphokinase: J112_05485.
* D-Fructose 6-phosphate <=> D-Fructose 1,6-bisphosphate. Diphosphate + D-Fructose 6-phosphate <=> Orthophosphate + D-Fructose 1,6-bisphosphate (R00764, EC 2.7.1.90). Catalysed by ATP-dependent phosphofructokinase / diphosphate-dependent phosphofructokinase: J112_16115.
* D-Fructose 1,6-bisphosphate => D-Fructose 6-phosphate. D-Fructose 1,6-bisphosphate + H2O <=> D-Fructose 6-phosphate + Orthophosphate (R00762, EC 3.1.3.11). Catalysed by fructose-1,6-bisphosphatase II: glpX (J112_05935).
* alpha-D-Glucose 6-phosphate <=> beta-D-Fructose 6-phosphate (R02740, EC 5.3.1.9). Catalysed by glucose-6-phosphate isomerase: pgi.
* D-Ribose <=> D-Ribose 5-phosphate. ATP + D-Ribose <=> ADP + D-Ribose 5-phosphate (R01051, EC 2.7.1.15). Catalysed by ribokinase: J112_13085.
* alpha-D-Ribose 1-phosphate <=> D-Ribose 5-phosphate (R01057, EC 5.4.2.2). Catalysed by phosphoglucomutase: J112_16435.
* 2-Deoxy-D-ribose 5-phosphate <=> D-Glyceraldehyde 3-phosphate. 2-Deoxy-D-ribose 5-phosphate <=> D-Glyceraldehyde 3-phosphate + Acetaldehyde (R01066, EC 4.1.2.4). Catalysed by deoxyribose-phosphate aldolase: J112_02545.
* Deoxyribose <=> 2-Deoxy-D-ribose 5-phosphate. 2-Deoxy-D-ribose 5-phosphate + ADP <=> Deoxyribose + ATP (R02750, EC 2.7.1.15). Catalysed by ribokinase: J112_13085.

[Modules complete in this genome]
* Pentose phosphate pathway (Pentose phosphate cycle) (M00004)
* PRPP biosynthesis, ribose-5P => PRPP (M00005)
* Pentose phosphate pathway, oxidative phase, glucose-6P => ribulose-5P (M00006)
* Pentose phosphate pathway, non-oxidative phase, fructose-6P => ribose-5P (M00007)
